Drug metabolism - cytochrome P450 in Prevotella melaninogenica ATCC 25845
Subsystem of 553174.6 (emmamglass/PATHGENN), a genome-scale metabolic model of Prevotella melaninogenica ATCC 25845. It holds 3 reactions and 1 gene.
The model file names no subsystems; reactions are grouped by the subsystem or pathway that their identifiers have in BiGG, VMH, KEGG or MetaCyc, so a group may be only a fragment of its pathway.
Gene identifiers with a prefix, such as efa:EF0111, appear to be sequence matches in KEGG and can belong to other species.

reaction | equation | compartment | EC | gene rule | PMID
2-phenyl-1,3-propanediol monocarbamate:NAD+ oxidoreductase | 2-Phenyl-1,3-propanediol monocarbamate + NAD <=> 3-Carbamoyl-2-phenylpropionaldehyde + NADH + H+ | cytosol | 1.1.1.1 | efa:EF0111 | -
4-hydroxy-5-phenyltetrahydro-1,3-oxazin-2-one:NAD+ oxidoreductase | 4-Hydroxy-5-phenyltetrahydro-1,3-oxazin-2-one + NAD => 5-Phenyl-1,3-oxazinane-2,4-dione + NADH + H+ | cytosol | 1.1.1.1 | efa:EF0111 | -
alcophosphamide:NAD+ oxidoreductase | Aldophosphamide + NADH + H+ <=> Alcophosphamide + NAD | cytosol | 1.1.1.1 | efa:EF0111 | -